4-nitrophenol degradation I in an organism or community that the file does not name
Subsystem of R_bromii_L263 (cumbof/muODE), a genome-scale metabolic model of an organism or community that the file does not name. It holds 4 reactions and 1 gene.

reaction | equation | compartment | EC | gene rule | PMID
rxn03551_c0: 4-Hydroxymuconic-semialdehyde:NAD+ oxidoreductase | H2O + NAD + 4-Hydroxymuconic semialdehyde -> 2 H+ + NADH + Maleylacetate | cytosol | 1.2.1.61 | NZ_DS480327_1_38 | -
rxn02141_c0: 3-oxoadipate:NAD+ oxidoreductase | H+ + NADH + Maleylacetate -> NAD + 3-Oxoadipate | cytosol | 1.3.1.32 | NZ_DS480327_1_38 | -
rxn02142_c0: 3-oxoadipate:NADP+ oxidoreductase | H+ + NADPH + Maleylacetate -> NADP + 3-Oxoadipate | cytosol | 1.3.1.32 | NZ_DS480327_1_38 | -
rxn16086_c0: maleylacetate reductase | H+ + NADH + 5-Methylmaleylacetate -> NAD + 2-Methyl-3-oxoadipate | cytosol | 1.3.1.32 | NZ_DS480327_1_38 | -